AGORA2 Streptococcus pneumoniae 2082170: Thiamine metabolism
Organism: Streptococcus pneumoniae 2082170
9 reactions and 12 genes.

1. tRNA uracil 4-sulfurtransferase (THII)
   Adenylyl-[ThiS protein] + S-sulfanylcysteine-[IscS protein] + Nicotinamide adenine dinucleotide phosphate - reduced <-> AMP + HS-[IscS protein] + Nicotinamide adenine dinucleotide phosphate + Thiocarboxy-[ThiS protein]  (cytosol)
   Genes: 914146.3.1061_15.peg

2. thiazole phosphate synthesis (THZPSN)
   ATP + L-cysteine + 1-deoxy-D-xylulose 5-phosphate + L-tyrosine -> 4-Hydroxy-benzyl alcohol + 4-Methyl-5-(2-phosphoethyl)-thiazole + L-alanine + AMP + Carbon dioxide + Water + proton + Diphosphate  (cytosol)
   Genes: unknown gene and AMCSP18_RS09625 and unknown genes

3. thiamine-phosphate diphosphorylase (TMPPP), EC 2.5.1.3
   2-Methyl-4-amino-5-hydroxymethylpyrimidine diphosphate + 4-Methyl-5-(2-phosphoethyl)-thiazole + proton -> Diphosphate + Thiamin monophosphate  (cytosol)
   Genes: AMCSP18_RS07775 or AMCSP18_RS07810

4. Thiamine-phosphate diphosphorylase (TMPPP_1)
   2-Methyl-4-amino-5-hydroxymethylpyrimidine diphosphate + 4-Methyl-5-[2-(phosphonooxy)ethyl]-1,3-thiazole-2-carboxylate + 2 proton <-> Carbon dioxide + Diphosphate + Thiamin monophosphate  (cytosol)
   Genes: 914146.3.891_5.peg or 914146.3.898_5.peg

5. Thiamin Pyrophosphokinase (Ec 2.7.6.2) (TMDPK)
   ATP + Thiamin -> AMP + proton + Thiamine diphosphate  (cytosol)
   Genes: AMCSP18_RS03780

6. thiaminase (TMN), EC 3.5.99.2
   Water + Thiamin -> 4-Amino-5-hydroxymethyl-2-methylpyrimidine + 4-Methyl-5-(2-hydroxyethyl)-thiazole + proton  (cytosol)
   Genes: AMCSP18_RS07795

7. hydroxymethylpyrimidine kinase (ATP) (HMPK1), EC 2.7.1.49
   4-Amino-5-hydroxymethyl-2-methylpyrimidine + ATP -> 4-Amino-2-methyl-5-phosphomethylpyrimidine + ADP + proton  (cytosol)
   Genes: AMCSP18_RS07815

8. phosphomethylpyrimidine kinase (PMPK), EC 2.7.4.7
   4-Amino-2-methyl-5-phosphomethylpyrimidine + ATP -> 2-Methyl-4-amino-5-hydroxymethylpyrimidine diphosphate + ADP  (cytosol)
   Genes: 914146.3.899_18.peg

9. hydroxyethylthiazole kinase (HETZK), EC 2.7.1.50
   4-Methyl-5-(2-hydroxyethyl)-thiazole + ATP -> 4-Methyl-5-(2-phosphoethyl)-thiazole + ADP + proton  (cytosol)
   Genes: AMCSP18_RS07805 or AMCSP18_RS07770